D-Glutamine and D-glutamate metabolism in an organism or community that the file does not name
Subsystem of AAA027M14 (celawson87/reverseEcology), a genome-scale metabolic model of an organism or community that the file does not name. It holds 3 reactions and 3 genes.
The model file names no subsystems; reactions are grouped by the subsystem or pathway that their identifiers have in BiGG, VMH, KEGG or MetaCyc, so a group may be only a fragment of its pathway.

- L-Glutamate <=> D-Glutamate in the cytosol. L-Glutamate racemase (EC 5.1.1.3), encoded by AAA027M14_CDS_341.
- ATP + D-Glutamate + UDP-N-acetylmuramoyl-L-alanine => ADP + Phosphate + H+ + UDP-N-acetylmuramoyl-L-alanyl-D-glutamate in the cytosol. UDP-N-acetylmuramoyl-L-alanine:D-glutamate ligase(ADP-forming) (EC 6.3.2.9), encoded by AAA027M14_CDS_478.
- ATP + L-Alanine + UDP-MurNAc => ADP + Phosphate + H+ + UDP-N-acetylmuramoyl-L-alanine in the cytosol. UDP-N-acetylmuramate:L-alanine ligase (ADP-forming) (EC 6.3.2.8), encoded by AAA027M14_CDS_475.

Genes: AAA027M14_CDS_341, AAA027M14_CDS_475, AAA027M14_CDS_478